test (samseaver/omic_amn_mm): Pentose and glucuronate interconversions
Organism: Arabidopsis thaliana
4 reactions and 6 genes.
The model file names no subsystems; reactions are grouped by the subsystem or pathway that their identifiers have in BiGG, VMH, KEGG or MetaCyc, so a group may be only a fragment of its pathway.

reaction | equation | compartment | EC | gene rule | PMID
rxn00211_d0_f: UDPglucose:NAD+ oxidoreductase | H2O + 2 NAD + UDP-glucose -> 2 NADH + 3 H+ + UDPglucuronate | stroma | 1.1.1.22 | UDG4 or UGD2 or UGD1 or UGD3 | -
rxn00211_d0_r: UDPglucose:NAD+ oxidoreductase | 2 NADH + 3 H+ + UDPglucuronate -> H2O + 2 NAD + UDP-glucose | stroma | 1.1.1.22 | - | -
rxn00213_d0_r: UTP:alpha-D-glucose-1-phosphate uridylyltransferase | PPi + UDP-glucose -> UTP + Glucose-1-phosphate | stroma | 2.7.7.9 | - | -
rxn00213_d0_f: UTP:alpha-D-glucose-1-phosphate uridylyltransferase | UTP + Glucose-1-phosphate -> PPi + UDP-glucose | stroma | 2.7.7.9 | UGP2 or UGP1 | -

Genes: UDG4, UGD2, UGD1, UGD3, UGP2, UGP1